Alanine, aspartate and glutamate metabolism - Shewanella baltica OS678
KEGG pathway sbt00250
Organism: Shewanella baltica OS678 (Prokaryotes > Bacteria > other Gammaproteobacteria > Shewanella)
Genes are placed on KEGG's reference pathway by orthology. The organism may not use every step.
Class: Metabolism > Amino acid metabolism

GABA (gamma-Aminobutyrate) shunt (module M00027, partly present):
(1) L-Glutamate => 4-Aminobutanoate. Reaction R00261. No gene is listed for this step.
(2) 4-Aminobutanoate <=> Succinate semialdehyde. 4-Aminobutanoate + 2-Oxoglutarate <=> Succinate semialdehyde + L-Glutamate (R01648, EC 2.6.1.19). Catalysed by 4-aminobutyrate aminotransferase / (S)-3-amino-2-methylpropionate transaminase / 5-aminovalerate transaminase: Sbal678_1235.
(3) Succinate semialdehyde => Succinate. Succinate semialdehyde + NAD+ + H2O <=> Succinate + NADH + H+ (R00713, EC 1.2.1.16). Catalysed by succinate-semialdehyde dehydrogenase / glutarate-semialdehyde dehydrogenase: Sbal678_1044, Sbal678_1234. Alternatively: Succinate semialdehyde + NADP+ + H2O <=> Succinate + NADPH + H+ (R00714, EC 1.2.1.16, 1.2.1.79). Catalysed by succinate-semialdehyde dehydrogenase / glutarate-semialdehyde dehydrogenase: Sbal678_1044, Sbal678_1234.

Further reactions:
- L-Glutamate <=> Ammonia + 2-Oxoglutarate. L-Glutamate + NAD+ + H2O <=> 2-Oxoglutarate + Ammonia + NADH + H+ (R00243, EC 1.4.1.2). Catalysed by glutamate dehydrogenase: Sbal678_2556.
- L-Glutamate <=> Ammonia + 2-Oxoglutarate. L-Glutamate + NADP+ + H2O <=> 2-Oxoglutarate + Ammonia + NADPH + H+ (R00248, EC 1.4.1.13). Catalysed by glutamate synthase (NADPH) large chain: Sbal678_1285; glutamate synthase (NADPH) small chain: Sbal678_1284.
- L-Glutamine + 2-Oxoglutarate => L-Glutamate. 2 L-Glutamate + NADP+ <=> L-Glutamine + 2-Oxoglutarate + NADPH + H+ (R00114, EC 1.4.1.13). Catalysed by glutamate synthase (NADPH) large chain: Sbal678_1285; glutamate synthase (NADPH) small chain: Sbal678_1284.
- L-Glutamate => L-Glutamine. ATP + L-Glutamate + Ammonia <=> ADP + Orthophosphate + L-Glutamine (R00253, EC 6.3.1.2). Catalysed by glutamine synthetase: Sbal678_0318, Sbal678_1228, Sbal678_2191.
- L-Glutamine => Ammonia + L-Glutamate. L-Glutamine + H2O <=> L-Glutamate + Ammonia (R00256, EC 3.5.1.2, 6.3.5.5). Catalysed by glutaminase: Sbal678_3199; carbamoyl-phosphate synthase large subunit: Sbal678_3544; carbamoyl-phosphate synthase small subunit: Sbal678_3545.
- L-Glutamine => Carbamoyl phosphate. 2 ATP + L-Glutamine + HCO3- + H2O <=> 2 ADP + Orthophosphate + L-Glutamate + Carbamoyl phosphate (R00575, EC 6.3.5.5). Catalysed by carbamoyl-phosphate synthase large subunit: Sbal678_3544; carbamoyl-phosphate synthase small subunit: Sbal678_3545.
- L-Glutamine => D-Glucosamine 6-phosphate. L-Glutamine + D-Fructose 6-phosphate <=> L-Glutamate + D-Glucosamine 6-phosphate (R00768, EC 2.6.1.16). Catalysed by glutamine---fructose-6-phosphate transaminase (isomerizing): Sbal678_4531, Sbal678_1207.
- L-Glutamine => 5-Phosphoribosylamine. 5-Phosphoribosylamine + Diphosphate + L-Glutamate <=> L-Glutamine + 5-Phospho-alpha-D-ribose 1-diphosphate + H2O (R01072, EC 2.4.2.14). Catalysed by amidophosphoribosyltransferase: Sbal678_2841.
- (S)-1-Pyrroline-5-carboxylate <=> L-Glutamate. (S)-1-Pyrroline-5-carboxylate + NAD+ + 2 H2O <=> L-Glutamate + NADH + H+ (R00707, EC 1.2.1.88). Catalysed by RHH-type transcriptional regulator, proline utilization regulon repressor / proline dehydrogenase / delta 1-pyrroline-5-carboxylate dehydrogenase: Sbal678_0938.
- (S)-1-Pyrroline-5-carboxylate <=> L-Glutamate. (S)-1-Pyrroline-5-carboxylate + NADP+ + 2 H2O <=> L-Glutamate + NADPH + H+ (R00708, EC 1.2.1.88). Catalysed by RHH-type transcriptional regulator, proline utilization regulon repressor / proline dehydrogenase / delta 1-pyrroline-5-carboxylate dehydrogenase: Sbal678_0938.
- L-Alanine <=> Pyruvate. L-Alanine + 2-Oxoglutarate <=> Pyruvate + L-Glutamate (R00258, EC 2.6.1.2). Catalysed by alanine-synthesizing transaminase: Sbal678_2189.
- Pyruvate => L-Alanine. L-Alanine + NAD+ + H2O <=> Pyruvate + Ammonia + NADH + H+ (R00396, EC 1.4.1.1). Catalysed by alanine dehydrogenase: Sbal678_2327.
- L-Alanine => Pyruvate. L-Alanine + Glyoxylate <=> Pyruvate + Glycine (R00369, EC 2.6.1.44). Catalysed by alanine-glyoxylate transaminase / serine-glyoxylate transaminase / serine-pyruvate transaminase: Sbal678_4157.
- L-Aspartate <=> Oxaloacetate. L-Aspartate + 2-Oxoglutarate <=> Oxaloacetate + L-Glutamate (R00355, EC 2.6.1.1). Catalysed by aspartate aminotransferase: Sbal678_2399.
- L-Aspartate => Oxaloacetate. L-Aspartate + H2O + Oxygen <=> Oxaloacetate + Ammonia + Hydrogen peroxide (R00357, EC 1.4.3.16). Catalysed by L-aspartate oxidase: Sbal678_1301.
- L-Asparagine => L-Aspartate. L-Asparagine + H2O <=> L-Aspartate + Ammonia (R00485, EC 3.5.1.1). Catalysed by L-asparaginase: Sbal678_2412, Sbal678_0662; L-asparaginase / beta-aspartyl-peptidase: Sbal678_1976.
- L-Aspartate => Fumarate. L-Aspartate <=> Fumarate + Ammonia (R00490, EC 4.3.1.1). Catalysed by aspartate ammonia-lyase: Sbal678_0661.
- L-Aspartate <=> L-Asparagine. ATP + L-Aspartate + L-Glutamine + H2O <=> AMP + Diphosphate + L-Asparagine + L-Glutamate (R00578, EC 6.3.5.4). Catalysed by asparagine synthase (glutamine-hydrolysing): Sbal678_1808.
- L-Aspartate => N6-(1,2-Dicarboxyethyl)-AMP. GTP + IMP + L-Aspartate <=> GDP + Orthophosphate + N6-(1,2-Dicarboxyethyl)-AMP (R01135, EC 6.3.4.4). Catalysed by adenylosuccinate synthase: Sbal678_0753, Sbal678_3338.
- N6-(1,2-Dicarboxyethyl)-AMP => Fumarate. N6-(1,2-Dicarboxyethyl)-AMP <=> Fumarate + AMP (R01083, EC 4.3.2.2). Catalysed by adenylosuccinate lyase: Sbal678_2596.
- L-Aspartate => N-Carbamoyl-L-aspartate. Carbamoyl phosphate + L-Aspartate <=> Orthophosphate + N-Carbamoyl-L-aspartate (R01397, EC 2.1.3.2). Catalysed by aspartate carbamoyltransferase catalytic subunit: Sbal678_1268.
- L-Aspartate => N-(L-Arginino)succinate. ATP + L-Citrulline + L-Aspartate <=> AMP + Diphosphate + N-(L-Arginino)succinate (R01954, EC 6.3.4.5). Catalysed by argininosuccinate synthase: Sbal678_4243.
- N-(L-Arginino)succinate => Fumarate. N-(L-Arginino)succinate <=> Fumarate + L-Arginine (R01086, EC 4.3.2.1). Catalysed by argininosuccinate lyase: Sbal678_4242.

Compounds on the reference map, across all species:
Ammonia; Pyruvate; L-Glutamate; 2-Oxoglutarate; Oxaloacetate; L-Alanine; Succinate; L-Aspartate; L-Glutamine; Fumarate; L-Asparagine; Citrate; Carbamoyl phosphate; Succinate semialdehyde; 4-Aminobutanoate; D-Glucosamine 6-phosphate; D-Aspartate; N-Carbamoyl-L-aspartate; 2-Oxoglutaramate; N-Acetyl-L-aspartate; 2-Oxosuccinamate; 5-Phosphoribosylamine; N-(L-Arginino)succinate; N6-(1,2-Dicarboxyethyl)-AMP; (S)-1-Pyrroline-5-carboxylate; N-Acetylaspartylglutamate; beta-Citryl-L-glutamate; N-Acetylaspartylglutamylglutamate

Related pathways:
- Glycolysis / Gluconeogenesis; Citrate cycle (TCA cycle); Arginine biosynthesis; Purine metabolism; Pyrimidine metabolism; Glycine, serine and threonine metabolism; Monobactam biosynthesis; Lysine biosynthesis; Arginine and proline metabolism; Histidine metabolism; beta-Alanine metabolism; Cyanoamino acid metabolism; D-Amino acid metabolism; Glutathione metabolism; Amino sugar and nucleotide sugar metabolism; Pyruvate metabolism; Glyoxylate and dicarboxylate metabolism; Butanoate metabolism; C5-Branched dibasic acid metabolism; Nicotinate and nicotinamide metabolism; Pantothenate and CoA biosynthesis; Porphyrin metabolism; Nitrogen metabolism
